One subsystem of Lreu_lpuph (Lactobacillus_reuteri_MM41A_GEM), a genome-scale metabolic model of Limosilactobacillus reuteri: 15 reactions and 23 genes.
The model file names no subsystems; reactions are grouped by the subsystem or pathway that their identifiers have in BiGG, VMH, KEGG or MetaCyc, so a group may be only a fragment of its pathway.

reaction | equation | compartment | EC | gene rule | PMID
4-aminobutyrate transaminase | 4-Aminobutanoate + 2-Oxoglutarate => L-Glutamate + Succinic semialdehyde | cytosol | 2.6.1.19 | b2662_missing or ECQ_RS0110340 | -
Acetylornithine transaminase | N2-Acetyl-L-ornithine + 2-Oxoglutarate <=> N-Acetyl-L-glutamate 5-semialdehyde + L-Glutamate | cytosol | 2.6.1.11 | (b2662_missing or b1748_missing or b3359_missing or ECQ_RS0110340) or (ECQ_RS0100760 or ECQ_RS0103685) | -
Glutamate 5-kinase | ATP + L-Glutamate => ADP + L-Glutamate 5-phosphate | cytosol | 2.7.2.11 | ECQ_RS0106085 | -
Glutamate-5-semialdehyde dehydrogenase | L-Glutamate 5-phosphate + H+ + NADPH => L-Glutamate 5-semialdehyde + NADP+ + Phosphate | cytosol | 1.2.1.41 | ECQ_RS0106080 | -
L-glutamate 5-semialdehyde dehydratase (spontaneous) | L-Glutamate 5-semialdehyde <=> 1-Pyrroline-5-carboxylate + H2O + H+ | cytosol | - | - | -
Pyrroline-5-carboxylate reductase | 1-Pyrroline-5-carboxylate + 2 H+ + NADPH => NADP+ + L-Proline | cytosol | 1.5.1.2 | ECQ_RS0106075 | -
Ornithine transaminase | 2-Oxoglutarate + L Ornithine <=> L-Glutamate 5-semialdehyde + L-Glutamate | cytosol | 2.6.1.13 | ECQ_RS0110340 | -
Succinate-semialdehyde dehydrogenase (NAD) | H2O + NAD+ + Succinic semialdehyde => 2 H+ + NADH + Succinate | cytosol | 1.2.1.16, 1.2.1.24 | ECQ_RS0106725 | -
Succinate-semialdehyde dehydrogenase (NADP) | H2O + NADP+ + Succinic semialdehyde => 2 H+ + NADPH + Succinate | cytosol | 1.2.1.16, 1.2.1.79 | ECQ_RS0106725 or b2661_missing | -
Carbamoyl-phosphate synthase (glutamine-hydrolysing) | 2 ATP + L-Glutamine + H2O + Bicarbonate => 2 ADP + Carbamoyl phosphate + L-Glutamate + 2 H+ + Phosphate | cytosol | 6.3.5.5 | ((ECQ_RS0107720 and ECQ_RS0107715) or (lp_0526_missing and lp_0527_missing)) or ((ECQ_RS0107720 and ECQ_RS0107715) or (ECQ_RS0105775 and ECQ_RS0105780)) | -
Ornithine carbamoyltransferase | Carbamoyl phosphate + L Ornithine <=> L-Citrulline + H+ + Phosphate | cytosol | 2.1.3.3 | b4254_missing or ECQ_RS0107920 | -
Argininosuccinate synthase | L-Aspartate + ATP + L-Citrulline => AMP + N(omega)-(L-Arginino)succinate + H+ + Diphosphate | cytosol | 6.3.4.5 | ECQ_RS0109520 | -
Argininosuccinate lyase | N(omega)-(L-Arginino)succinate <=> L-Arginine + Fumarate | cytosol | 4.3.2.1 | ECQ_RS0109515 | -
arginine deiminase | L-Arginine + H2O => L-Citrulline + Ammonium | cytosol | 3.5.3.6 | ECQ_RS0108065 | -
Methylthioadenosine nucleosidase | 5-Methylthioadenosine + H2O => 5-Methylthio-D-ribose + Adenine | cytosol | 3.2.2.16, 3.2.2.9 | ECQ_RS0110755 | -

Genes: b2662_missing, ECQ_RS0110340, b1748_missing, b3359_missing, ECQ_RS0100760, ECQ_RS0103685, ECQ_RS0108065, ECQ_RS0109515, ECQ_RS0109520, ECQ_RS0107720, ECQ_RS0107715, lp_0526_missing, lp_0527_missing, ECQ_RS0105775, ECQ_RS0105780, ECQ_RS0106080, ECQ_RS0106085, ECQ_RS0110755, b4254_missing, ECQ_RS0107920, ECQ_RS0106075, ECQ_RS0106725, b2661_missing

Subsystem: Arginine and proline metabolism